Cardiolipin Biosynthesis CL(10:0/16:1(11Z)/18:0/22:0) (SMP0004573, PW005371)

Organism: Saccharomyces cerevisiae
Category: Metabolite Pathway / Metabolic

Description
The biosynthesis of cardiolipin (CL) begins in the endoplasmic reticulum. Glycerone phosphate interacts with an NADPH resulting in the release of NADP and glycerol 3-phosphate. Glycerol 3-phosphate reacts with glycerol-3-phosphate O-acyltransferase resulting in the release of 1-acyl-sn-glycerol 3-phosphate (lysophosphatidic acid or LysoPA). The resulting compound reacts with an acyl-CoA via lysophosphatidate acyltransferase, resulting in the release of a phosphatidic acid (PA or 1,2-diacyl-sn-glycerol 3-phosphate). Phosphatidic acid is transported to the mitochondrial outer membrane. Once in, it gets transported into the mitochondrial inner membrane. The phosphatidic acid reacts with cytidine triphosphate through a phosphatidate cytidyltransferase resulting in the release of a CDP-diacylglycerol (CDP-DG). The resulting compound reacts with a glycerol 3-phosphate through a CDP-diacylglycerol-glycerol-3-phosphate 3-phosphatidyltransferase resulting in the release of cytidine monophosphate and phosphatidylglycerophosphate (PGP). PGP reacts with phosphatidylglycerophosphatase GEP4 resulting in the release of phosphatidylglycerol (PG). PG reacts with a CDP-DG through a cardiolipin synthase resulting in the release of CL and cytidine monophosphate. Cardiolipin remodelling begins with the removal of an acyl chain to form 1-monolysocardiolipin (1-MLCL) via the lipase Cld1p. This is followed by the enzyme Taz1p transferring an acyl chain from a phospholipid (e.g. phosphatidylcholine) to reform cardiolipin.

Reactions and transport
1. Hydrogen Ion + Glycerone phosphate + NADPH => NADP + Glycerol 3-phosphate
2. (2E)-Hexadecenoyl-CoA + Glycerol 3-phosphate => Coenzyme A + 1-palmitoylglycerol 3-phosphate; catalyst: Glycerol-3-phosphate O-acyltransferase (GPT2, SCT1)
3. Palmityl-CoA + 1-palmitoylglycerol 3-phosphate => Coenzyme A + PA(10:0/16:1(11Z)); catalyst: oleoyl-CoA: lysophosphatidate acyltransferase (LOA1, ALE1, TGL4, SLC1, TGL5)
4. Transport: PA(10:0/16:1(11Z)) [Endoplasmic Reticulum] => PA(10:0/16:1(11Z)) [Mitochondrial Outer Membrane]; transporter: ERMES COMPLEX (MMM1, MDM12, MDM10, MDM34)
5. Transport: PA(10:0/16:1(11Z)) [Mitochondrial Outer Membrane] => PA(10:0/16:1(11Z)) [Inner Membrane]; transporter: Ups1/Mdm35p heterodimer (UPS1, MDM35)
6. PA(10:0/16:1(11Z)) + Cytidine triphosphate + Hydrogen Ion => Pyrophosphate + CDP-DG(10:0/16:1(11Z)); catalyst: Phosphatidate cytidylyltransferase (CDS1, TAM41); EC 2.7.7.41
7. CDP-DG(10:0/16:1(11Z)) + Glycerol 3-phosphate => Cytidine monophosphate + PGP(16:0/16:0) + Hydrogen Ion; catalyst: CDP-diacylglycerol--glycerol-3-phosphate 3-phosphatidyltransferase (PGS1); EC 2.7.8.5
8. Water + PGP(16:0/16:0) => PG(16:0/16:0) + Phosphate; catalyst: Phosphatidylglycerophosphatase GEP4, mitochondrial (GEP4); EC 3.1.3.27
9. PG(16:0/16:0) + CDP-DG(18:0/22:0) => Cytidine monophosphate + Hydrogen Ion + CL(10:0/16:1(11Z)/18:0/22:0); catalyst: Cardiolipin synthase (CMP-forming) (CRD1); EC 2.7.8.41
10. CL(10:0/16:1(11Z)/18:0/22:0) => CL(10:0/16:1(11Z)/18:0/22:0) (the change is not specified)
11. CL(10:0/16:1(11Z)/18:0/22:0) => 1-MLCL(0:0/16:0/16:0/16:0); catalyst: lipase Cldp1 (CENPK1137D_3078)
12. 1-MLCL(0:0/16:0/16:0/16:0) => 2-MLCL(16:0/16:0/16:0/0:0)
13. 2-MLCL(16:0/16:0/16:0/0:0) => 2-MLCL(16:0/16:0/16:0/0:0) (the change is not specified)
14. 2-MLCL(16:0/16:0/16:0/0:0) => CL(10:0/16:1(11Z)/18:0/22:0); catalyst: transacylase Taz1p (CENPK1137D_1833)

Proteins
Glycerol-3-phosphate O-acyltransferase 2 (GPT2, P36148); Glycerol-3-phosphate O-acyltransferase 1 (SCT1, P32784); acyl-CoA:lyso-phospholipid acyltransferase (ALE1, Q08548); Probable 1-acyl-sn-glycerol-3-phosphate acyltransferase (SLC1, P33333); Lipase 4 (TGL4, P36165); Lysophosphatidic acid:oleoyl-CoA acyltransferase 1 (LOA1, Q06508); Lipase 5 (TGL5, Q12043); CDP-diacylglycerol--glycerol-3-phosphate 3-phosphatidyltransferase (PGS1, P25578); Phosphatidate cytidylyltransferase, mitochondrial (TAM41, P53230); Phosphatidylglycerophosphatase GEP4, mitochondrial (GEP4, P38812); Protein UPS1, mitochondrial (UPS1, Q05776); Mitochondrial distribution and morphology protein 34 (MDM34, P53083); Phosphatidate cytidylyltransferase (CDS1, P38221); Mitochondrial distribution and morphology protein 35 (MDM35, O60200); Maintenance of mitochondrial morphology protein 1 (MMM1, P41800); Mitochondrial distribution and morphology protein 10 (MDM10, P18409); Mitochondrial distribution and morphology protein 12 (MDM12, Q92328); Cardiolipin synthase (CMP-forming) (CRD1, Q07560); lipase Cldp1 (CENPK1137D_3078, N1P9W4); transacylase Taz1p (CENPK1137D_1833, N1NWI7)

Metabolites
(2E)-Hexadecenoyl-CoA; 1-MLCL(0:0/16:0/16:0/16:0); 1-palmitoylglycerol 3-phosphate; 2-MLCL(16:0/16:0/16:0/0:0); CDP-DG(10:0/16:1(11Z)); CDP-DG(18:0/22:0); CL(10:0/16:1(11Z)/18:0/22:0); Coenzyme A; Cytidine monophosphate; Cytidine triphosphate; Glycerol 3-phosphate; Glycerone phosphate; Hydrogen Ion; NADP; NADPH; PA(10:0/16:1(11Z)); PG(16:0/16:0); PGP(16:0/16:0); Palmityl-CoA; Phosphate; Pyrophosphate; Water

References
PMID 8196651, PMID 7961476, PMID 15210723, PMID 7476212, PMID 8789261, PMID 9169874, PMID 11544256, PMID 8196765, PMID 24374639, PMID 7608137, PMID 1332308, PMID 8972579, PMID 8203164